One subsystem of EMBL GEMs Acinetobacter baumannii AB030, a genome-scale metabolic model of Acinetobacter baumannii AB030: 15 reactions and 17 genes.
The model file names no subsystems; reactions are grouped by the subsystem or pathway that their identifiers have in BiGG, VMH, KEGG or MetaCyc, so a group may be only a fragment of its pathway.

1. Allantoate amidinohydrolase  reversible, EC 3.5.3.4
   Allantoate + H2O <=> (-)-Ureidoglycolate + Urea  (cytosol)
   Genes: WP_000212412.1

2. Phosphoribosylpyrophosphate synthetase, EC 2.7.6.1
   ATP + Alpha-D-Ribose 5-phosphate <=> AMP + H+ + 5-Phospho-alpha-D-ribose 1-diphosphate  (cytosol)
   Genes: FQU82_RS04310 or WP_024437577.1

3. ATP phosphoribosyltransferase, EC 2.4.2.17
   ATP + 5-Phospho-alpha-D-ribose 1-diphosphate => Diphosphate + 1-(5-Phosphoribosyl)-ATP  (cytosol)
   Genes: hisG

4. Phosphoribosyl-ATP pyrophosphatase, EC 3.6.1.31
   H2O + 1-(5-Phosphoribosyl)-ATP => H+ + Diphosphate + 1-(5-Phosphoribosyl)-AMP  (cytosol)

5. Phosphoribosyl-AMP cyclohydrolase, EC 3.5.4.19
   H2O + 1-(5-Phosphoribosyl)-AMP => 1-(5-Phosphoribosyl)-5-[(5-phosphoribosylamino)methylideneamino]imidazole-4-carboxamide  (cytosol)
   Genes: WP_001066566.1

6. 1-(5-phosphoribosyl)-5-[(5-phosphoribosylamino)methylideneamino)imidazole-4-carboxamide isomerase, EC 5.3.1.16
   1-(5-Phosphoribosyl)-5-[(5-phosphoribosylamino)methylideneamino]imidazole-4-carboxamide <=> 5-[(5-phospho-1-deoxyribulos-1-ylamino)methylideneamino]-1-(5-phosphoribosyl)imidazole-4-carboxamide  (cytosol)
   Genes: hisA

7. Imidazole-glycerol-3-phosphate synthase, EC 4.1.3.-
   L-Glutamine + 5-[(5-phospho-1-deoxyribulos-1-ylamino)methylideneamino]-1-(5-phosphoribosyl)imidazole-4-carboxamide => 5-Amino-1-(5-Phospho-D-ribosyl)imidazole-4-carboxamide + D-erythro-1-(Imidazol-4-yl)glycerol 3-phosphate + L-Glutamate + H+  (cytosol)
   Genes: hisH and hisF

8. Imidazoleglycerol-phosphate dehydratase, EC 4.2.1.19
   D-erythro-1-(Imidazol-4-yl)glycerol 3-phosphate => H2O + 3-(Imidazol-4-yl)-2-oxopropyl phosphate  (cytosol)
   Genes: hisB

9. Histidinol-phosphate transaminase, EC 2.6.1.9
   L-Glutamate + 3-(Imidazol-4-yl)-2-oxopropyl phosphate => 2-Oxoglutarate + L-Histidinol phosphate  (cytosol)
   Genes: WP_000218889.1

10. Histidinol-phosphatase, EC 3.1.3.15
   H2O + L-Histidinol phosphate => L-Histidinol + Phosphate  (cytosol)

11. Histidinol dehydrogenase, EC 1.1.1.23
   H2O + L-Histidinol + 2 NAD+ => 3 H+ + L-Histidine + 2 NADH  (cytosol)
   Genes: WP_001253726.1 or WP_024437042.1

12. Histidase r, EC 4.3.1.3
   L-Histidine => Ammonium + Urocanate  (cytosol)
   Genes: WP_024437650.1

13. Urocanase, EC 4.2.1.49
   H2O + Urocanate => 4-Imidazolone-5-propanoate  (cytosol)
   Genes: hutU

14. Imidazolonepropionase, EC 3.5.2.7
   H2O + 4-Imidazolone-5-propanoate => H+ + N-Formimidoyl-L-glutamate  (cytosol)
   Genes: WP_000129811.1 or WP_024437651.1

15. Formimidoylglutamase, EC 3.5.3.8
   H+ + H2O + N-Formimidoyl-L-glutamate => L-Glutamate + Formamide  (cytosol)
   Genes: WP_001016882.1

Subsystem: Histidine metabolism